Glycerophospholipid metabolism in Scardovia inopinata F0304
Subsystem of AGORA 1.03 Scardovia inopinata F0304, a genome-scale metabolic model of Scardovia inopinata F0304. It holds 127 reactions and 12 genes.

1. anteisopentadecanoyl-1-acylglycerol-3-phosphate O-acyltransferase (ACOAAGPATAI15)
   1-anteisopentadecanoyl-sn-glycerol 3-phosphate (12-methyl-tetradecanoyl, anteiso-C15) + fa4coa,Anteiso-C15:0 CoA Anteisopentadecanoyl-CoA -> CoA + H+ + 1,2-dianteisopentadecanoyl-sn-glycerol 3-phosphate (12-methyl-tetradecanoyl, anteiso-C15)  (cytosol)
   Genes: g.2728.peg.813 or g.2728.peg.1327

2. anteisopentadecanoyl-phosphatidate cytidylyltransferase (DASYNAI15)
   CTP + H+ + 1,2-dianteisopentadecanoyl-sn-glycerol 3-phosphate (12-methyl-tetradecanoyl, anteiso-C15) -> CDP-1,2-dianteisopentadecanoylglycerol (12-methyl-tetradecanoyl, anteiso-C15) + Diphosphate  (cytosol)
   Genes: g.2728.peg.1145

3. anteisopentadecanoyl-CDPdiacylglycerolsn-glycerol-3-phosphate 3-phosphatidyltransferase (PGSAAI15)
   CDP-1,2-dianteisopentadecanoylglycerol (12-methyl-tetradecanoyl, anteiso-C15) + Glycerol 3-phosphate -> CMP + H+ + Phosphatidylglycerophosphate (12-methyl-tetradecanoyl, anteiso-C15)  (cytosol)
   Genes: g.2728.peg.1002 or g.2728.peg.1304 or g.2728.peg.1414

4. isotetradecanoyl-1-acylglycerol-3-phosphate O-acyltransferase (ACOAAGPATI14)
   1-isotetradecanoyl-sn-glycerol 3-phosphate (12-methyl-tridecanoyl, iso-C14) + fa1coa,Iso-C14:0 CoA Isotetradecanoyl-CoA -> CoA + H+ + 1,2-diisotetradecanoyl-sn-glycerol 3-phosphate (12-methyl-tridecanoyl, iso-C14)  (cytosol)
   Genes: g.2728.peg.813 or g.2728.peg.1327

5. isotetradecanoyl-phosphatidate cytidylyltransferase (DASYNI14)
   CTP + H+ + 1,2-diisotetradecanoyl-sn-glycerol 3-phosphate (12-methyl-tridecanoyl, iso-C14) -> CDP-1,2-diisotetradecanoylglycerol (12-methyl-tridecanoyl, iso-C14) + Diphosphate  (cytosol)
   Genes: g.2728.peg.1145

6. isotetradecanoyl-CDPdiacylglycerolsn-glycerol-3-phosphate 3-phosphatidyltransferase (PGSAI14)
   CDP-1,2-diisotetradecanoylglycerol (12-methyl-tridecanoyl, iso-C14) + Glycerol 3-phosphate -> CMP + H+ + Phosphatidylglycerophosphate (12-methyltridecanoyl, iso-C14)  (cytosol)
   Genes: g.2728.peg.1002 or g.2728.peg.1414 or g.2728.peg.1304

7. isopentadecanoyl-1-acylglycerol-3-phosphate O-acyltransferase (ACOAAGPATI15)
   1-isopentadecanoyl-sn-glycerol 3-phosphate (13-methyl-tetradecanoyl, iso-C15) + fa3coa,Iso-C15:0 CoA Isopentadecanoyl-CoA -> CoA + H+ + 1,2-diisopentadecanoyl-sn-glycerol 3-phosphate (13-methyl-tetradecanoyl, iso-C15)  (cytosol)
   Genes: g.2728.peg.1327 or g.2728.peg.813

8. isopentadecanoyl-phosphatidate cytidylyltransferase (DASYNI15)
   CTP + H+ + 1,2-diisopentadecanoyl-sn-glycerol 3-phosphate (13-methyl-tetradecanoyl, iso-C15) -> CDP-1,2-diisopentadecanoylglycerol (13-methyl-tetradecanoyl, iso-C15) + Diphosphate  (cytosol)
   Genes: g.2728.peg.1145

9. isopentadecanoyl-CDPdiacylglycerolsn-glycerol-3-phosphate 3-phosphatidyltransferase (PGSAI15)
   CDP-1,2-diisopentadecanoylglycerol (13-methyl-tetradecanoyl, iso-C15) + Glycerol 3-phosphate -> CMP + H+ + Phosphatidylglycerophosphate (13-methyltetradecanoyl, iso-C15)  (cytosol)
   Genes: g.2728.peg.1002 or g.2728.peg.1414 or g.2728.peg.1304

10. isohexadecanoyl-1-acylglycerol-3-phosphate O-acyltransferase (ACOAAGPATI16)
   1-isohexadecanoyl-sn-glycerol 3-phosphate (14-methyl-pentadecanoyl, iso-C16) + fa6coa,Iso-C16:0 CoA Isohexadecanoyl-CoA -> CoA + H+ + 1,2-diisohexadecanoyl-sn-glycerol 3-phosphate (14-methyl-pentadecanoyl, iso-C16)  (cytosol)
   Genes: g.2728.peg.813 or g.2728.peg.1327

11. isohexadecanoyl-phosphatidate cytidylyltransferase (DASYNI16)
   CTP + H+ + 1,2-diisohexadecanoyl-sn-glycerol 3-phosphate (14-methyl-pentadecanoyl, iso-C16) -> CDP-1,2-diisohexadecanoylglycerol (14-methyl-pentadecanoyl, iso-C16) + Diphosphate  (cytosol)
   Genes: g.2728.peg.1145

12. isohexadecanoyl-CDPdiacylglycerolsn-glycerol-3-phosphate 3-phosphatidyltransferase (PGSAI16)
   CDP-1,2-diisohexadecanoylglycerol (14-methyl-pentadecanoyl, iso-C16) + Glycerol 3-phosphate -> CMP + H+ + Phosphatidylglycerophosphate (14-methylpentadecanoyl, iso-C16)  (cytosol)
   Genes: g.2728.peg.1002 or g.2728.peg.1304 or g.2728.peg.1414

13. 1-tetradecanoyl-sn-glycerol 3-phosphate O-acyltransferase (n-C12:0) (AGPAT120), EC 2.3.1.51
   1-acyl-sn-glycerol 3-phosphate(2-) + Dodecanoyl-ACP (n-C12:0ACP) -> acyl carrier protein + 1,2-didodecanoyl-sn-glycerol 3-phosphate  (cytosol)
   Genes: g.2728.peg.1327 or g.2728.peg.813

14. 2-methylbutanoyl-CoA[acyl-carrier-protein] transferase (2MBCOATA)
   2-methylbutanoyl-CoA(4-) + acyl carrier protein <-> 2-methylbutanoyl-ACP,2-methylbutyryl-ACP + CoA  (cytosol)
   Genes: unknown gene

15. 14-methyl-hexa-decanoyl-ACP[acyl-carrier-protein] transferase (AIHPDCOATA)
   14-methyl-hexa-decanoyl-ACP + CoA <-> acyl carrier protein + fa12coa,Anteiso-C17:0 CoA Anteisoheptadecanoyl-CoA  (cytosol)
   Genes: unknown gene

16. 15-methyl-hexa-decanoyl-ACP[acyl-carrier-protein] transferase (IHPDCOATA)
   15-methyl-hexa-decanoyl-ACP + CoA <-> acyl carrier protein + fa11coa, Iso-C17:0 CoA Isoheptadecanoyl-CoA  (cytosol)
   Genes: unknown gene

17. 3-methylbutanoyl-CoA[acyl-carrier-protein] transferase (IVCOATA)
   acyl carrier protein + Isovaleryl-CoA <-> 3-methylbutanoyl-ACP,isovaleryl-ACP + CoA  (cytosol)
   Genes: unknown gene

18. hexadecanoyl-ACP[acyl-carrier-protein] transferase (PMTCOATA)
   CoA + Palmitoyl-ACP (n-C16:0ACP) <-> acyl carrier protein + Palmitoyl-CoA (n-C16:0CoA)  (cytosol)

19. stearyl-ACP[acyl-carrier-protein] transferase (STCOATA)
   CoA + Octadecanoyl-ACP (n-C18:0ACP) <-> acyl carrier protein + Stearoyl-CoA (n-C18:0CoA)  (cytosol)

20. tetradecanoyl-ACP[acyl-carrier-protein] transferase (TDCOATA)
   CoA + Myristoyl-ACP (n-C14:0ACP) <-> acyl carrier protein + Tetradecanoyl-CoA (n-C14:0CoA)  (cytosol)

21. myristoyl-1-acylglycerol-3-phosphate O-acyltransferase (ACOAAGPAT140)
   1-tetradecanoyl-sn-glycerol 3-phosphate + Tetradecanoyl-CoA (n-C14:0CoA) -> CoA + 1,2-ditetradecanoyl-sn-glycerol 3-phosphate  (cytosol)
   Genes: g.2728.peg.1327 or g.2728.peg.813

22. CDP-diacylglycerol synthetase (n-C14:0) (DASYN140), EC 2.7.7.41
   CTP + H+ + 1,2-ditetradecanoyl-sn-glycerol 3-phosphate -> CDP-1,2-ditetradecanoylglycerol + Diphosphate  (cytosol)
   Genes: g.2728.peg.1145

23. Phosphatidylglycerol synthase (n-C14:0) (PGSA140)
   CDP-1,2-ditetradecanoylglycerol + Glycerol 3-phosphate -> CMP + H+ + Phosphatidylglycerophosphate (ditetradecanoyl, n-C14:0)  (cytosol)
   Genes: g.2728.peg.1002 or g.2728.peg.1414 or g.2728.peg.1304

24. Phosphatidylserine syntase (n-C14:0) (PSSA140)
   CDP-1,2-ditetradecanoylglycerol + L-serine -> CMP + H+ + phosphatidylserine (ditetradecanoyl, n-C14:0)  (cytosol)

25. Phosphatidylserine decarboxylase (n-C14:0) (PSD140)
   H+ + phosphatidylserine (ditetradecanoyl, n-C14:0) -> CO2 + phosphatidylethanolamine (ditetradecanoyl, n-C14:0)  (cytosol)

26. stearoyl-1-acylglycerol-3-phosphate O-acyltransferase (ACOAAGPAT180)
   1-octadecanoyl-sn-glycerol 3-phosphate + Stearoyl-CoA (n-C18:0CoA) -> CoA + 1,2-dioctadecanoyl-sn-glycerol 3-phosphate  (cytosol)
   Genes: g.2728.peg.1327 or g.2728.peg.813

27. CDP-diacylglycerol synthetase (n-C18:0) (DASYN180), EC 2.7.7.41
   CTP + H+ + 1,2-dioctadecanoyl-sn-glycerol 3-phosphate -> CDP-1,2-dioctadecanoylglycerol + Diphosphate  (cytosol)
   Genes: g.2728.peg.1145

28. Phosphatidylglycerol synthase (n-C18:0) (PGSA180), EC 2.7.8.5
   CDP-1,2-dioctadecanoylglycerol + Glycerol 3-phosphate -> CMP + H+ + Phosphatidylglycerophosphate (dioctadecanoyl, n-C18:0)  (cytosol)
   Genes: g.2728.peg.1002 or g.2728.peg.1414 or g.2728.peg.1304

29. phosphatidylglycerol phosphate phosphatase (n-C18:0) (PGPP180), EC 3.1.3.27
   H2O + Phosphatidylglycerophosphate (dioctadecanoyl, n-C18:0) -> Phosphatidylglycerol (dioctadecanoyl, n-C18:0) + phosphate  (cytosol)
   Genes: unknown gene

30. stearoyl-cardiolipin synthase (CLPNS180)
   2 Phosphatidylglycerol (dioctadecanoyl, n-C18:0) <-> cardiolipin (tetraoctadecanoyl, n-C18:0) + Glycerol  (cytosol)
   Genes: unknown gene

31. anteisoheptadecanoyl-cardiolipin synthase (CLPNSAI17)
   2 Phosphatidylglycerol (14-methyl-hexadecanoyl, anteiso-C17) <-> cardiolipin (14-methyl-hexadecanoyl, anteiso-C17) + Glycerol  (cytosol)
   Genes: unknown gene

32. isoheptadecanoyl-cardiolipin synthase (CLPNSI17)
   2 Phosphatidylglycerol (15-methyl-hexadecanoyl, iso-C17) <-> cardiolipin (15-methyl-hexadecanoyl, iso-C17) + Glycerol  (cytosol)
   Genes: unknown gene

33. Glycerol dehydrogenase (GLYCDx), EC 1.1.1.6
   Glycerol + NAD+ -> glycerone + H+ + NADH  (cytosol)
   Genes: g.2728.peg.835 or g.2728.peg.835

34. Phosphatidylserine syntase (n-C18:0) (PSSA180), EC 2.7.8.8
   CDP-1,2-dioctadecanoylglycerol + L-serine -> CMP + H+ + phosphatidylserine (dioctadecanoyl, n-C18:0)  (cytosol)
   Genes: unknown gene

35. Phosphatidylserine decarboxylase (n-C18:0) (PSD180), EC 4.1.1.65
   H+ + phosphatidylserine (dioctadecanoyl, n-C18:0) -> CO2 + phosphatidylethanolamine (dioctadecanoyl, n-C18:0)  (cytosol)
   Genes: unknown gene

36. Phosphatidate phosphatase (n-C18:0) (PAPA180)
   H2O + 1,2-dioctadecanoyl-sn-glycerol 3-phosphate -> 1,2-Diacyl-sn-glycerol (dioctadecanoyl, n-C18:0) + phosphate  (cytosol)

37. palmitoyl-1-acylglycerol-3-phosphate O-acyltransferase (ACOAAGPAT160)
   1-hexadecanoyl-sn-glycerol 3-phosphate + Palmitoyl-CoA (n-C16:0CoA) -> CoA + 1,2-dihexadecanoyl-sn-glycerol 3-phosphate  (cytosol)
   Genes: g.2728.peg.1327 or g.2728.peg.813

38. CDP-diacylglycerol synthetase (n-C16:0) (DASYN160), EC 2.7.7.41
   CTP + H+ + 1,2-dihexadecanoyl-sn-glycerol 3-phosphate -> CDP-1,2-dihexadecanoylglycerol + Diphosphate  (cytosol)
   Genes: g.2728.peg.1145

39. Phosphatidylglycerol synthase (n-C16:0) (PGSA160), EC 2.7.8.5
   CDP-1,2-dihexadecanoylglycerol + Glycerol 3-phosphate -> CMP + H+ + Phosphatidylglycerophosphate (dihexadecanoyl, n-C16:0)  (cytosol)
   Genes: g.2728.peg.1002 or g.2728.peg.1304 or g.2728.peg.1414

40. Phosphatidylserine syntase (n-C16:0) (PSSA160), EC 2.7.8.8
   CDP-1,2-dihexadecanoylglycerol + L-serine -> CMP + H+ + phosphatidylserine (dihexadecanoyl, n-C16:0)  (cytosol)

41. Phosphatidylserine decarboxylase (n-C16:0) (PSD160), EC 4.1.1.65
   H+ + phosphatidylserine (dihexadecanoyl, n-C16:0) -> CO2 + phosphatidylethanolamine (dihexadecanoyl, n-C16:0)  (cytosol)

42. isoheptadecanoyl-1-acylglycerol-3-phosphate O-acyltransferase (ACOAAGPATI17)
   1-isoheptadecanoyl-sn-glycerol 3-phosphate (15-methyl-hexadecanoyl, iso-C17) + fa11coa, Iso-C17:0 CoA Isoheptadecanoyl-CoA -> CoA + 1,2-diisoheptadecanoyl-sn-glycerol 3-phosphate (15-methyl-hexadecanoyl, iso-C17)  (cytosol)
   Genes: g.2728.peg.1327 or g.2728.peg.813

43. isoheptadecanoyl-phosphatidate cytidylyltransferase (DASYNI17)
   CTP + H+ + 1,2-diisoheptadecanoyl-sn-glycerol 3-phosphate (15-methyl-hexadecanoyl, iso-C17) -> CDP-1,2-diisoheptadecanoylglycerol (15-methyl-hexadecanoyl, iso-C17) + Diphosphate  (cytosol)
   Genes: g.2728.peg.1145

44. isoheptadecanoyl-CDPdiacylglycerolsn-glycerol-3-phosphate 3-phosphatidyltransferase (PGSAI17)
   CDP-1,2-diisoheptadecanoylglycerol (15-methyl-hexadecanoyl, iso-C17) + Glycerol 3-phosphate -> CMP + H+ + Phosphatidylglycerophosphate (15-methyl-hexadecanoyl, iso-C17)  (cytosol)
   Genes: g.2728.peg.1414 or g.2728.peg.1304 or g.2728.peg.1002

45. isoheptadecanoyl-Phosphatidylglycerophosphate phosphohydrolase (PGPPI17)
   H2O + Phosphatidylglycerophosphate (15-methyl-hexadecanoyl, iso-C17) -> Phosphatidylglycerol (15-methyl-hexadecanoyl, iso-C17) + phosphate  (cytosol)
   Genes: unknown gene

46. isoheptadecanoyl-CDPdiacylglycerol-serine O-phosphatidyltransferase (PSSAI17)
   CDP-1,2-diisoheptadecanoylglycerol (15-methyl-hexadecanoyl, iso-C17) + L-serine -> CMP + H+ + Phosphatidylserine (15-methyl-hexadecanoyl, iso-C17)  (cytosol)
   Genes: unknown gene

47. isoheptadecanoyl-phosphatidylserine decarboxylase (PSDI17)
   H+ + Phosphatidylserine (15-methyl-hexadecanoyl, iso-C17) -> CO2 + Phosphatidylethanolamine (15-methyl-hexadecanoyl, iso-C17)  (cytosol)
   Genes: unknown gene

48. isoheptadecanoyl-phosphatidic acid phosphatase (PAI17P)
   H2O + 1,2-diisoheptadecanoyl-sn-glycerol 3-phosphate (15-methyl-hexadecanoyl, iso-C17) -> 1,2-Diisoheptadecanoyl-sn-glycerol + phosphate  (cytosol)
   Genes: unknown gene

49. isoheptadecanoyl-glycerol-3-phosphate O-acyltransferase (G3PATI17)
   Glycerol 3-phosphate + fa11coa, Iso-C17:0 CoA Isoheptadecanoyl-CoA -> 1-isoheptadecanoyl-sn-glycerol 3-phosphate (15-methyl-hexadecanoyl, iso-C17) + CoA  (cytosol)
   Genes: unknown gene

50. anteisoheptadecanoyl-1-acylglycerol-3-phosphate O-acyltransferase (ACOAAGPATAI17)
   1-anteisoheptadecanoyl-sn-glycerol 3-phosphate (14-methyl-hexadecanoyl, anteiso-C17) + fa12coa,Anteiso-C17:0 CoA Anteisoheptadecanoyl-CoA -> CoA + 1,2-dianteisoheptadecanoyl-sn-glycerol 3-phosphate (14-methyl-hexadecanoyl, anteiso-C17)  (cytosol)
   Genes: g.2728.peg.1327 or g.2728.peg.813

51. anteisoheptadecanoyl-phosphatidate cytidylyltransferase (DASYNAI17)
   CTP + H+ + 1,2-dianteisoheptadecanoyl-sn-glycerol 3-phosphate (14-methyl-hexadecanoyl, anteiso-C17) -> CDP-1,2-dianteisoheptadecanoylglycerol (14-methyl-hexadecanoyl, anteiso-C17) + Diphosphate  (cytosol)
   Genes: g.2728.peg.1145

52. anteisoheptadecanoyl-CDPdiacylglycerolsn-glycerol-3-phosphate 3-phosphatidyltransferase (PGSAAI17)
   CDP-1,2-dianteisoheptadecanoylglycerol (14-methyl-hexadecanoyl, anteiso-C17) + Glycerol 3-phosphate -> CMP + H+ + Phosphatidylglycerophosphate (14-methyl-hexadecanoyl, anteiso-C17)  (cytosol)
   Genes: g.2728.peg.1002 or g.2728.peg.1414 or g.2728.peg.1304

53. anteisoheptadecanoyl-Phosphatidylglycerophosphate phosphohydrolase (PGPPAI17)
   H2O + Phosphatidylglycerophosphate (14-methyl-hexadecanoyl, anteiso-C17) -> Phosphatidylglycerol (14-methyl-hexadecanoyl, anteiso-C17) + phosphate  (cytosol)
   Genes: unknown gene

54. anteisoheptadecanoyl-CDPdiacylglycerol-serine O-phosphatidyltransferase (PSSAAI17)
   CDP-1,2-dianteisoheptadecanoylglycerol (14-methyl-hexadecanoyl, anteiso-C17) + L-serine -> CMP + H+ + Phosphatidylserine (14-methyl-hexadecanoyl, anteiso-C17)  (cytosol)
   Genes: unknown gene

55. anteisoheptadecanoyl-phosphatidylserine decarboxylase (PSDAI17)
   H+ + Phosphatidylserine (14-methyl-hexadecanoyl, anteiso-C17) -> CO2 + Phosphatidylethanolamine (14-methyl-hexadecanoyl, anteiso-C17)  (cytosol)
   Genes: unknown gene

56. anteisoheptadecanoyl-phosphatidic acid phosphatase (PAAI17P)
   H2O + 1,2-dianteisoheptadecanoyl-sn-glycerol 3-phosphate (14-methyl-hexadecanoyl, anteiso-C17) -> 1,2-Dianteisoheptadecanoyl-sn-glycerol + phosphate  (cytosol)

57. anteisoheptadecanoyl-UDP-glucosyltransferase (monoglucosyl) (AIHDUDPMG)
   1,2-Dianteisoheptadecanoyl-sn-glycerol + UDPglucose <-> H+ + Monoglucosyl-1,2 dianteisoheptadecanoylglycerol + UDP  (cytosol)
   Genes: unknown gene

58. anteisoheptadecanoyl-UDP-glucosyltransferase (diglucosyl) (AIHDUPDG)
   Monoglucosyl-1,2 dianteisoheptadecanoylglycerol + UDPglucose <-> Diglucosyl-1,2 dianteisoheptadecanoylglycerol + H+ + UDP  (cytosol)
   Genes: unknown gene

59. anteisoheptadecanoyl-glycerol-3-phosphate O-acyltransferase (G3PATAI17)
   fa12coa,Anteiso-C17:0 CoA Anteisoheptadecanoyl-CoA + Glycerol 3-phosphate -> 1-anteisoheptadecanoyl-sn-glycerol 3-phosphate (14-methyl-hexadecanoyl, anteiso-C17) + CoA  (cytosol)
   Genes: unknown gene

60. CDP-diacylglycerol synthetase (n-C12:0) (DASYN120), EC 2.7.7.41
   CTP + H+ + 1,2-didodecanoyl-sn-glycerol 3-phosphate -> CDP-1,2-didodecanoylglycerol + Diphosphate  (cytosol)
   Genes: g.2728.peg.1145

61. Phosphatidylglycerol synthase (n-C12:0) (PGSA120), EC 2.7.8.5
   CDP-1,2-didodecanoylglycerol + Glycerol 3-phosphate -> CMP + H+ + Phosphatidylglycerophosphate (didodecanoyl, n-C12:0)  (cytosol)
   Genes: g.2728.peg.1002 or g.2728.peg.1414 or g.2728.peg.1304

62. Phosphatidylserine syntase (n-C12:0) (PSSA120), EC 2.7.8.8
   CDP-1,2-didodecanoylglycerol + L-serine -> CMP + H+ + phosphatidylserine (didodecanoyl, n-C12:0)  (cytosol)

63. Phosphatidylserine decarboxylase (n-C12:0) (PSD120), EC 4.1.1.65
   H+ + phosphatidylserine (didodecanoyl, n-C12:0) -> CO2 + phosphatidylethanolamine (didodecanoyl, n-C12:0)  (cytosol)

64. 1-tetradec-7-enoyl-sn-glycerol 3-phosphate O-acyltransferase (n-C14:1) (AGPAT141), EC 2.3.1.51
   1-tetradec-7-enoyl-sn-glycerol 3-phosphate + cis-tetradec-7-enoyl-[acyl-carrier protein] (n-C14:1) -> acyl carrier protein + 1,2-ditetradec-7-enoyl-sn-glycerol 3-phosphate  (cytosol)
   Genes: g.2728.peg.1327 or g.2728.peg.813

65. CDP-diacylglycerol synthetase (n-C14:1) (DASYN141), EC 2.7.7.41
   CTP + H+ + 1,2-ditetradec-7-enoyl-sn-glycerol 3-phosphate -> CDP-1,2-ditetradec-7-enoylglycerol + Diphosphate  (cytosol)
   Genes: g.2728.peg.1145

66. Phosphatidylglycerol synthase (n-C14:1) (PGSA141)
   CDP-1,2-ditetradec-7-enoylglycerol + Glycerol 3-phosphate -> CMP + H+ + Phosphatidylglycerophosphate (ditetradec-7-enoyl, n-C14:1)  (cytosol)
   Genes: g.2728.peg.1304 or g.2728.peg.1414 or g.2728.peg.1002

67. 1-hexadecanoyl-sn-glycerol 3-phosphate O-acyltransferase (n-C16:0) (AGPAT160), EC 2.3.1.51
   1-hexadecanoyl-sn-glycerol 3-phosphate + Palmitoyl-ACP (n-C16:0ACP) -> acyl carrier protein + 1,2-dihexadecanoyl-sn-glycerol 3-phosphate  (cytosol)
   Genes: g.2728.peg.813 or g.2728.peg.1327

68. 1-hexadec-7-enoyl-sn-glycerol 3-phosphate O-acyltransferase (n-C16:1) (AGPAT161), EC 2.3.1.51
   1-hexadec-9-enoyl-sn-glycerol 3-phosphate + cis-hexadec-9-enoyl-[acyl-carrier protein] (n-C16:1) -> acyl carrier protein + 1,2-dihexadec-9-enoyl-sn-glycerol 3-phosphate  (cytosol)
   Genes: g.2728.peg.1327 or g.2728.peg.813

69. CDP-diacylglycerol synthetase (n-C16:1) (DASYN161), EC 2.7.7.41
   CTP + H+ + 1,2-dihexadec-9-enoyl-sn-glycerol 3-phosphate -> CDP-1,2-dihexadec-9-enoylglycerol + Diphosphate  (cytosol)
   Genes: g.2728.peg.1145

70. Phosphatidylglycerol synthase (n-C16:1) (PGSA161), EC 2.7.8.5
   CDP-1,2-dihexadec-9-enoylglycerol + Glycerol 3-phosphate -> CMP + H+ + Phosphatidylglycerophosphate (dihexadec-9-enoyl, n-C16:1)  (cytosol)
   Genes: g.2728.peg.1304 or g.2728.peg.1414 or g.2728.peg.1002

71. 1-octadec-7-enoyl-sn-glycerol 3-phosphate O-acyltransferase (n-C18:1) (AGPAT181), EC 2.3.1.51
   1-octadec-11-enoyl-sn-glycerol 3-phosphate + cis-octadec-11-enoyl-[acyl-carrier protein] (n-C18:1) -> acyl carrier protein + 1,2-dioctadec-11-enoyl-sn-glycerol 3-phosphate  (cytosol)
   Genes: g.2728.peg.813 or g.2728.peg.1327

72. CDP-diacylglycerol synthetase (n-C18:1) (DASYN181), EC 2.7.7.41
   CTP + H+ + 1,2-dioctadec-11-enoyl-sn-glycerol 3-phosphate -> CDP-1,2-dioctadec-11-enoylglycerol + Diphosphate  (cytosol)
   Genes: g.2728.peg.1145

73. Phosphatidylglycerol synthase (n-C18:1) (PGSA181), EC 2.7.8.5
   CDP-1,2-dioctadec-11-enoylglycerol + Glycerol 3-phosphate -> CMP + H+ + Phosphatidylglycerophosphate (dioctadec-11-enoyl, n-C18:1)  (cytosol)
   Genes: g.2728.peg.1002 or g.2728.peg.1414 or g.2728.peg.1304

74. Phosphatidylserine syntase (n-C18:1) (PSSA181), EC 2.7.8.8
   CDP-1,2-dioctadec-11-enoylglycerol + L-serine -> CMP + H+ + phosphatidylserine (dioctadec-11-enoyl, n-C18:1)  (cytosol)

75. Phosphatidylserine decarboxylase (n-C18:1) (PSD181), EC 4.1.1.65
   H+ + phosphatidylserine (dioctadec-11-enoyl, n-C18:1) -> CO2 + phosphatidylethanolamine (dioctadec-11-enoyl, n-C18:1)  (cytosol)

76. apolipoprotein N acyl transferase (APAT)
   Acetyl-CoA + H2O + 2,3,4,5-Tetrahydrodipicolinate <-> N Acetyl L 2 amino 6 oxopimelate + CoA  (cytosol)
   Genes: g.2728.peg.1209

77. Choline Kinase (CHOLK), EC 2.7.1.32
   ATP + Choline -> ADP + choline phosphate(1-) + H+  (cytosol)
   Genes: g.2728.peg.1127

78. Lysophospholipase L1 (2-acylglycerophosphotidate, n-C12:0) (LPLIPAL1A120)
   1-acyl-sn-glycerol 3-phosphate(2-) + H2O -> laurate + Glycerol 3-phosphate + H+  (cytosol)
   Genes: g.2728.peg.940

79. glycerol-3-phosphate acyltransferase (C14:0) (G3PAT140), EC 2.3.1.15
   Glycerol 3-phosphate + Myristoyl-ACP (n-C14:0ACP) -> 1-tetradecanoyl-sn-glycerol 3-phosphate + acyl carrier protein  (cytosol)

80. 1-tetradecanoyl-sn-glycerol 3-phosphate O-acyltransferase (n-C14:0) (AGPAT140), EC 2.3.1.51
   1-tetradecanoyl-sn-glycerol 3-phosphate + Myristoyl-ACP (n-C14:0ACP) -> acyl carrier protein + 1,2-ditetradecanoyl-sn-glycerol 3-phosphate  (cytosol)
   Genes: g.2728.peg.813 or g.2728.peg.1327

81. Lysophospholipase L1 (2-acylglycerophosphotidate, n-C14:0) (LPLIPAL1A140)
   1-tetradecanoyl-sn-glycerol 3-phosphate + H2O -> Glycerol 3-phosphate + H+ + tetradecanoate (n-C14:0)  (cytosol)
   Genes: g.2728.peg.940

82. glycerol-3-phosphate acyltransferase (C18:0) (G3PAT180), EC 2.3.1.15
   Glycerol 3-phosphate + Octadecanoyl-ACP (n-C18:0ACP) -> 1-octadecanoyl-sn-glycerol 3-phosphate + acyl carrier protein  (cytosol)

83. 1-octadecanoyl-sn-glycerol 3-phosphate O-acyltransferase (n-C18:0) (AGPAT180), EC 2.3.1.51
   1-octadecanoyl-sn-glycerol 3-phosphate + Octadecanoyl-ACP (n-C18:0ACP) -> acyl carrier protein + 1,2-dioctadecanoyl-sn-glycerol 3-phosphate  (cytosol)
   Genes: g.2728.peg.1327 or g.2728.peg.813

84. Lysophospholipase L1 (2-acylglycerophosphotidate, n-C18:0) (LPLIPAL1A180)
   1-octadecanoyl-sn-glycerol 3-phosphate + H2O -> Glycerol 3-phosphate + H+ + octadecanoate (n-C18:0)  (cytosol)
   Genes: g.2728.peg.940

85. glycerol-3-phosphate cytidylyltransferase (G3PCT), EC 2.7.7.39
   CTP + Glycerol 3-phosphate + H+ -> CDPglycerol + Diphosphate  (cytosol)

86. Glycerol-3-Phosphate Dehydrogenase (NAD) (G3PD1), EC 1.1.1.8, 1.1.1.94
   Glycerol 3-phosphate + NAD+ <-> Dihydroxyacetone phosphate + H+ + NADH  (cytosol)
   Genes: g.2728.peg.802 or g.2728.peg.802

87. glycerol-3-phosphate dehydrogenase (NADP) (G3PD2), EC 1.1.1.94
   Glycerol 3-phosphate + NADP+ <-> Dihydroxyacetone phosphate + H+ + NADPH  (cytosol)
   Genes: g.2728.peg.802 or g.2728.peg.802

88. Lysophospholipase L1 (2-acylglycerophosphotidate, n-C14:1) (LPLIPAL1A141)
   1-tetradec-7-enoyl-sn-glycerol 3-phosphate + H2O -> Glycerol 3-phosphate + H+ + tetradecenoate (n-C14:1)  (cytosol)
   Genes: g.2728.peg.940

89. Lysophospholipase L1 (2-acylglycerophosphotidate, n-C16:0) (LPLIPAL1A160)
   1-hexadecanoyl-sn-glycerol 3-phosphate + H2O -> Glycerol 3-phosphate + H+ + Hexadecanoate (n-C16:0)  (cytosol)
   Genes: g.2728.peg.940

90. Lysophospholipase L1 (2-acylglycerophosphotidate, n-C16:1) (LPLIPAL1A161)
   1-hexadec-9-enoyl-sn-glycerol 3-phosphate + H2O -> Glycerol 3-phosphate + H+ + Hexadecenoate (n-C16:1)  (cytosol)
   Genes: g.2728.peg.940

91. Lysophospholipase L1 (2-acylglycerophosphotidate, n-C18:1) (LPLIPAL1A181)
   1-octadec-11-enoyl-sn-glycerol 3-phosphate + H2O -> Glycerol 3-phosphate + H+ + octadecenoate (n-C18:1)  (cytosol)
   Genes: g.2728.peg.940

92. Lysophospholipase L1 (2-acylglycerophosphoethanolamine, n-C12:0) (LPLIPAL1E120)
   1-Acyl-sn-glycero-3-phosphoethanolamine (n-C12:0) + H2O -> laurate + sn-Glycero-3-phosphoethanolamine + H+  (cytosol)
   Genes: g.2728.peg.940

93. Lysophospholipase L1 (2-acylglycerophosphoethanolamine, n-C14:0) (LPLIPAL1E140)
   1-Acyl-sn-glycero-3-phosphoethanolamine (n-C14:0) + H2O -> sn-Glycero-3-phosphoethanolamine + H+ + tetradecanoate (n-C14:0)  (cytosol)
   Genes: g.2728.peg.940

94. Lysophospholipase L1 (2-acylglycerophosphoethanolamine, n-C14:1) (LPLIPAL1E141)
   1-Acyl-sn-glycero-3-phosphoethanolamine (n-C14:1) + H2O -> sn-Glycero-3-phosphoethanolamine + H+ + tetradecenoate (n-C14:1)  (cytosol)
   Genes: g.2728.peg.940

95. Lysophospholipase L1 (2-acylglycerophosphoethanolamine, n-C16:0) (LPLIPAL1E160)
   1-Acyl-sn-glycero-3-phosphoethanolamine (n-C16:0) + H2O -> sn-Glycero-3-phosphoethanolamine + H+ + Hexadecanoate (n-C16:0)  (cytosol)
   Genes: g.2728.peg.940

96. Lysophospholipase L1 (2-acylglycerophosphoethanolamine, n-C16:1) (LPLIPAL1E161)
   1-Acyl-sn-glycero-3-phosphoethanolamine (n-C16:1) + H2O -> sn-Glycero-3-phosphoethanolamine + H+ + Hexadecenoate (n-C16:1)  (cytosol)
   Genes: g.2728.peg.940

97. Lysophospholipase L1 (2-acylglycerophosphoethanolamine, n-C18:0) (LPLIPAL1E180)
   1-Acyl-sn-glycero-3-phosphoethanolamine (n-C18:0) + H2O -> sn-Glycero-3-phosphoethanolamine + H+ + octadecanoate (n-C18:0)  (cytosol)
   Genes: g.2728.peg.940

98. Lysophospholipase L1 (2-acylglycerophosphoethanolamine, n-C18:1) (LPLIPAL1E181)
   1-Acyl-sn-glycero-3-phosphoethanolamine (n-C18:1) + H2O -> sn-Glycero-3-phosphoethanolamine + H+ + octadecenoate (n-C18:1)  (cytosol)
   Genes: g.2728.peg.940

99. Lysophospholipase L1 (2-acylglycerophosphoglycerol, n-C12:0) (LPLIPAL1G120)
   1-Acyl-sn-glycero-3-phosphoglycerol (n-C12:0) + H2O -> laurate + Glycerophosphoglycerol + H+  (cytosol)
   Genes: g.2728.peg.940

100. Lysophospholipase L1 (2-acylglycerophosphoglycerol, n-C14:0) (LPLIPAL1G140)
   1-Acyl-sn-glycero-3-phosphoglycerol (n-C14:0) + H2O -> Glycerophosphoglycerol + H+ + tetradecanoate (n-C14:0)  (cytosol)
   Genes: g.2728.peg.940

101. Lysophospholipase L1 (2-acylglycerophosphoglycerol, n-C14:1) (LPLIPAL1G141)
   1-Acyl-sn-glycero-3-phosphoglycerol (n-C14:1) + H2O -> Glycerophosphoglycerol + H+ + tetradecenoate (n-C14:1)  (cytosol)
   Genes: g.2728.peg.940

102. Lysophospholipase L1 (2-acylglycerophosphoglycerol, n-C16:0) (LPLIPAL1G160)
   1-Acyl-sn-glycero-3-phosphoglycerol (n-C16:0) + H2O -> Glycerophosphoglycerol + H+ + Hexadecanoate (n-C16:0)  (cytosol)
   Genes: g.2728.peg.940

103. Lysophospholipase L1 (2-acylglycerophosphoglycerol, n-C16:1) (LPLIPAL1G161)
   1-Acyl-sn-glycero-3-phosphoglycerol (n-C16:1) + H2O -> Glycerophosphoglycerol + H+ + Hexadecenoate (n-C16:1)  (cytosol)
   Genes: g.2728.peg.940

104. Lysophospholipase L1 (2-acylglycerophosphoglycerol, n-C18:0) (LPLIPAL1G180)
   1-Acyl-sn-glycero-3-phosphoglycerol (n-C18:0) + H2O -> Glycerophosphoglycerol + H+ + octadecanoate (n-C18:0)  (cytosol)
   Genes: g.2728.peg.940

105. Lysophospholipase L1 (2-acylglycerophosphoglycerol, n-C18:1) (LPLIPAL1G181)
   1-Acyl-sn-glycero-3-phosphoglycerol (n-C18:1) + H2O -> Glycerophosphoglycerol + H+ + octadecenoate (n-C18:1)  (cytosol)
   Genes: g.2728.peg.940

106. Lysophospholipase L2 (2-acylglycerophosphotidate, n-C12:0) (LPLIPAL2A120), EC 3.1.1.5
   2-dodecanoyl-sn-glycerol 3-phosphate + H2O -> laurate + Glycerol 3-phosphate + 2 H+  (cytosol)
   Genes: g.2728.peg.940

107. Lysophospholipase L2 (2-acylglycerophosphotidate, n-C14:0) (LPLIPAL2A140), EC 3.1.1.5
   2-tetradecanoyl-sn-glycerol 3-phosphate + H2O -> Glycerol 3-phosphate + 2 H+ + tetradecanoate (n-C14:0)  (cytosol)
   Genes: g.2728.peg.940

108. Lysophospholipase L2 (2-acylglycerophosphotidate, n-C14:1) (LPLIPAL2A141), EC 3.1.1.5
   2-tetradec-7-enoyl-sn-glycerol 3-phosphate + H2O -> Glycerol 3-phosphate + 2 H+ + tetradecenoate (n-C14:1)  (cytosol)
   Genes: g.2728.peg.940

109. Lysophospholipase L2 (2-acylglycerophosphotidate, n-C16:0) (LPLIPAL2A160), EC 3.1.1.5
   2-hexadecanoyl-sn-glycerol 3-phosphate + H2O -> Glycerol 3-phosphate + 2 H+ + Hexadecanoate (n-C16:0)  (cytosol)
   Genes: g.2728.peg.940

110. Lysophospholipase L2 (2-acylglycerophosphotidate, n-C16:1) (LPLIPAL2A161)
   2-hexadec-9-enoyl-sn-glycerol 3-phosphate + H2O -> Glycerol 3-phosphate + 2 H+ + Hexadecenoate (n-C16:1)  (cytosol)
   Genes: g.2728.peg.940

111. Lysophospholipase L2 (2-acylglycerophosphotidate, n-C18:0) (LPLIPAL2A180), EC 3.1.1.5
   2-octadecanoyl-sn-glycerol 3-phosphate + H2O -> Glycerol 3-phosphate + 2 H+ + octadecanoate (n-C18:0)  (cytosol)
   Genes: g.2728.peg.940

112. Lysophospholipase L2 (2-acylglycerophosphotidate, n-C18:1) (LPLIPAL2A181)
   2-octadec-11-enoyl-sn-glycerol 3-phosphate + H2O -> Glycerol 3-phosphate + 2 H+ + octadecenoate (n-C18:1)  (cytosol)
   Genes: g.2728.peg.940

113. Lysophospholipase L2 (2-acylglycerophosphoethanolamine, n-C12:0) (LPLIPAL2E120)
   2-Acyl-sn-glycero-3-phosphoethanolamine (n-C12:0) + H2O -> laurate + sn-Glycero-3-phosphoethanolamine + H+  (cytosol)
   Genes: g.2728.peg.940

114. Lysophospholipase L2 (2-acylglycerophosphoethanolamine, n-C14:0) (LPLIPAL2E140)
   2-Acyl-sn-glycero-3-phosphoethanolamine (n-C14:0) + H2O -> sn-Glycero-3-phosphoethanolamine + H+ + tetradecanoate (n-C14:0)  (cytosol)
   Genes: g.2728.peg.940

115. Lysophospholipase L2 (2-acylglycerophosphoethanolamine, n-C14:1) (LPLIPAL2E141)
   2-Acyl-sn-glycero-3-phosphoethanolamine (n-C14:1) + H2O -> sn-Glycero-3-phosphoethanolamine + H+ + tetradecenoate (n-C14:1)  (cytosol)
   Genes: g.2728.peg.940

116. Lysophospholipase L2 (2-acylglycerophosphoethanolamine, n-C16:0) (LPLIPAL2E160), EC 3.1.1.5
   2-Acyl-sn-glycero-3-phosphoethanolamine (n-C16:0) + H2O -> sn-Glycero-3-phosphoethanolamine + H+ + Hexadecanoate (n-C16:0)  (cytosol)
   Genes: g.2728.peg.940

117. Lysophospholipase L2 (2-acylglycerophosphoethanolamine, n-C16:1) (LPLIPAL2E161)
   2-Acyl-sn-glycero-3-phosphoethanolamine (n-C16:1) + H2O -> sn-Glycero-3-phosphoethanolamine + H+ + Hexadecenoate (n-C16:1)  (cytosol)
   Genes: g.2728.peg.940

118. Lysophospholipase L2 (2-acylglycerophosphoethanolamine, n-C18:0) (LPLIPAL2E180), EC 3.1.1.5
   2-Acyl-sn-glycero-3-phosphoethanolamine (n-C18:0) + H2O -> sn-Glycero-3-phosphoethanolamine + H+ + octadecanoate (n-C18:0)  (cytosol)
   Genes: g.2728.peg.940

119. Lysophospholipase L2 (2-acylglycerophosphoethanolamine, n-C18:1) (LPLIPAL2E181)
   2-Acyl-sn-glycero-3-phosphoethanolamine (n-C18:1) + H2O -> sn-Glycero-3-phosphoethanolamine + H+ + octadecenoate (n-C18:1)  (cytosol)
   Genes: g.2728.peg.940

120. Lysophospholipase L2 (2-acylglycerophosphoglycerol, n-C12:0) (LPLIPAL2G120)
   2-Acyl-sn-glycero-3-phosphoglycerol (n-C12:0) + H2O -> laurate + Glycerophosphoglycerol + H+  (cytosol)
   Genes: g.2728.peg.940

121. Lysophospholipase L2 (2-acylglycerophosphoglycerol, n-C14:0) (LPLIPAL2G140)
   2-Acyl-sn-glycero-3-phosphoglycerol (n-C14:0) + H2O -> Glycerophosphoglycerol + H+ + tetradecanoate (n-C14:0)  (cytosol)
   Genes: g.2728.peg.940

122. Lysophospholipase L2 (2-acylglycerophosphoglycerol, n-C14:1) (LPLIPAL2G141)
   2-Acyl-sn-glycero-3-phosphoglycerol (n-C14:1) + H2O -> Glycerophosphoglycerol + H+ + tetradecenoate (n-C14:1)  (cytosol)
   Genes: g.2728.peg.940

123. Lysophospholipase L2 (2-acylglycerophosphoglycerol, n-C16:0) (LPLIPAL2G160)
   2-Acyl-sn-glycero-3-phosphoglycerol (n-C16:0) + H2O -> Glycerophosphoglycerol + H+ + Hexadecanoate (n-C16:0)  (cytosol)
   Genes: g.2728.peg.940

124. Lysophospholipase L2 (2-acylglycerophosphoglycerol, n-C16:1) (LPLIPAL2G161)
   2-Acyl-sn-glycero-3-phosphoglycerol (n-C16:1) + H2O -> Glycerophosphoglycerol + H+ + Hexadecenoate (n-C16:1)  (cytosol)
   Genes: g.2728.peg.940

125. Lysophospholipase L2 (2-acylglycerophosphoglycerol, n-C18:0) (LPLIPAL2G180)
   2-Acyl-sn-glycero-3-phosphoglycerol (n-C18:0) + H2O -> Glycerophosphoglycerol + H+ + octadecanoate (n-C18:0)  (cytosol)
   Genes: g.2728.peg.940

126. Lysophospholipase L2 (2-acylglycerophosphoglycerol, n-C18:1) (LPLIPAL2G181)
   2-Acyl-sn-glycero-3-phosphoglycerol (n-C18:1) + H2O -> Glycerophosphoglycerol + H+ + octadecenoate (n-C18:1)  (cytosol)
   Genes: g.2728.peg.940

127. Phosphoethanolamine Cytidyltransferase (PETHCT), EC 2.7.7.14
   CTP + O-phosphonatoethanaminium(1-) + H+ -> CDP-ethanolamine(1-) + Diphosphate  (cytosol)
   Genes: g.2728.peg.574

Genes: g.2728.peg.1327, g.2728.peg.813, g.2728.peg.1209, g.2728.peg.1127, g.2728.peg.1145, g.2728.peg.802, g.2728.peg.835, g.2728.peg.940, g.2728.peg.574, g.2728.peg.1002, g.2728.peg.1414, g.2728.peg.1304